A KEGG organism pathway
Organism: Paenibacillus sp. FSL H7-0357 (Prokaryotes > Bacteria > Bacilli > Paenibacillus)
Projected from a reference pathway through KEGG orthologs, so not all of it need apply to this organism.

[Reaction sequence 1]
(1) GDP-mannose => GDP-4-dehydro-6-deoxy-D-mannose. GDP-mannose <=> GDP-4-dehydro-6-deoxy-D-mannose + H2O (R00888, EC 4.2.1.47). Catalysed by GDPmannose 4,6-dehydratase: H70357_05435.
(2) GDP-4-dehydro-6-deoxy-D-mannose => GDP-L-fucose. GDP-L-fucose + NADP+ <=> GDP-4-dehydro-6-deoxy-D-mannose + NADPH + H+ (R05692, EC 1.1.1.271). Catalysed by GDP-L-fucose synthase: H70357_05430.

[Reaction sequence 2 (genes listed for only part of it)]
(1) D-Fructose 6-phosphate <=> D-Mannose 6-phosphate. D-Mannose 6-phosphate <=> D-Fructose 6-phosphate (R00772, EC 5.3.1.8). Catalysed by mannose-6-phosphate isomerase: H70357_07130.
(2) D-Mannose 6-phosphate <=> D-Mannose 1-phosphate. Reaction R01818. No gene is listed for this step.
(3) D-Mannose 1-phosphate => GDP-mannose. GTP + D-Mannose 1-phosphate <=> Diphosphate + GDP-mannose (R00885, EC 2.7.7.13). Catalysed by mannose-1-phosphate guanylyltransferase: H70357_01640, H70357_05385, H70357_05465.

[Further reactions]
D-Fructose => D-Fructose 6-phosphate. ATP + D-Fructose <=> ADP + D-Fructose 6-phosphate (R00760, EC 2.7.1.4). Catalysed by fructokinase: H70357_09925, H70357_29545.
D-Fructose 6-phosphate => D-Fructose 1,6-bisphosphate. ATP + D-Fructose 6-phosphate <=> ADP + D-Fructose 1,6-bisphosphate (R00756, EC 2.7.1.11). Catalysed by 6-phosphofructokinase 1: H70357_12845.
D-Fructose 1,6-bisphosphate => D-Fructose 6-phosphate. D-Fructose 1,6-bisphosphate + H2O <=> D-Fructose 6-phosphate + Orthophosphate (R00762, EC 3.1.3.11). Catalysed by fructose-1,6-bisphosphatase II: glpX (H70357_05885).
D-Fructose 1,6-bisphosphate <=> D-Glyceraldehyde 3-phosphate. D-Fructose 1,6-bisphosphate <=> Glycerone phosphate + D-Glyceraldehyde 3-phosphate (R01068, EC 4.1.2.13). Catalysed by fructose-bisphosphate aldolase, class I: H70357_11740; fructose-bisphosphate aldolase, class II: H70357_00615.
D-Glyceraldehyde 3-phosphate <=> Glycerone phosphate (R01015, EC 5.3.1.1). Catalysed by triosephosphate isomerase (TIM): tpiA (H70357_00940).
D-Fructose 1-phosphate <=> Glycerone phosphate + D-Glyceraldehyde (R02568, EC 4.1.2.13). Catalysed by fructose-bisphosphate aldolase, class I: H70357_11740; fructose-bisphosphate aldolase, class II: H70357_00615.
D-Fructose 1-phosphate => D-Fructose 1,6-bisphosphate. ATP + D-Fructose 1-phosphate <=> ADP + D-Fructose 1,6-bisphosphate (R13203, EC 2.7.1.56). Catalysed by 1-phosphofructokinase: H70357_25440.
D-Fructose => D-Fructose 1-phosphate. Protein N(pi)-phospho-L-histidine + D-Fructose <=> Protein histidine + D-Fructose 1-phosphate (R03232, EC 2.7.1.202). Catalysed by fructose PTS system EIIBC or EIIC component: H70357_25435.
1,4-beta-D-Mannan => D-Mannose. 1,4-beta-D-Mannan + (n-1) H2O <=> n D-Mannose (R01332, EC 3.2.1.78). Catalysed by mannan endo-1,4-beta-mannosidase: H70357_05395, H70357_25710, H70357_26270.
Fructan => D-Fructose. Fructan(n+1) + H2O <=> D-Fructose + Fructan(n) (R00879, EC 3.2.1.80). Catalysed by fructan beta-fructosidase: H70357_18185, H70357_29550.
L-Rhamnose <=> L-Rhamnulose (R02437, EC 5.3.1.14). Catalysed by L-rhamnose isomerase: H70357_20770.
L-Rhamnulose => L-Rhamnulose 1-phosphate. ATP + L-Rhamnulose <=> ADP + L-Rhamnulose 1-phosphate (R03014, EC 2.7.1.5). Catalysed by rhamnulokinase: H70357_13750, H70357_20775.
L-Rhamnulose 1-phosphate => (S)-Lactaldehyde + Glycerone phosphate. L-Rhamnulose 1-phosphate <=> Glycerone phosphate + (S)-Lactaldehyde (R02263, EC 4.1.2.19). Catalysed by rhamnulose-1-phosphate aldolase: H70357_20765.
D-Sorbitol <=> D-Fructose. D-Sorbitol + NAD+ <=> D-Fructose + NADH + H+ (R00875, EC 1.1.1.14). Catalysed by L-iditol 2-dehydrogenase: H70357_12210, H70357_25985.
alpha-D-Glucose <=> D-Fructose (R00878, EC 5.3.1.5). Catalysed by xylose isomerase: H70357_30625.
L-Fucose <=> L-Fuculose (R03163, EC 5.3.1.25, 5.3.1.3). Catalysed by L-fucose/D-arabinose isomerase: fucI (H70357_13745).
L-Fuculose 1-phosphate => (S)-Lactaldehyde + Glycerone phosphate. L-Fuculose 1-phosphate <=> Glycerone phosphate + (S)-Lactaldehyde (R02262, EC 4.1.2.17). Catalysed by L-fuculose-phosphate aldolase: H70357_13755.
alpha-L-Fucopyranose <=> beta-L-Fucopyranose (R10764, EC 5.1.3.29). Catalysed by L-fucose mutarotase: H70357_13760.
D-Mannitol 1-phosphate <=> D-Fructose 6-phosphate. D-Mannitol 1-phosphate + NAD+ <=> D-Fructose 6-phosphate + NADH + H+ (R00758, EC 1.1.1.17). Catalysed by mannitol-1-phosphate 5-dehydrogenase: H70357_08855, H70357_13815.
Mannitol => D-Mannitol 1-phosphate. Protein N(pi)-phospho-L-histidine + Mannitol <=> Protein histidine + D-Mannitol 1-phosphate (R02704, EC 2.7.1.197). Catalysed by mannitol PTS system EIIA component: H70357_08850; mannitol PTS system EIICBA or EIICB component: H70357_08840.

Name of this pathway: Fructose and mannose metabolism - Paenibacillus sp. FSL H7-0357
KEGG pathway paeh00051
Class: Metabolism > Carbohydrate metabolism

[Modules complete in this genome]
GDP-L-Fuc biosynthesis, GDP-Man => GDP-L-Fuc (M01016)
